Lactobacillus acetotolerans strain UBA4970 (Tjmoutinho/Lactobacillus): Glutathione metabolism
Organism: Lactobacillus acetotolerans
3 reactions and 2 genes.
The model file names no subsystems; reactions are grouped by the subsystem or pathway that their identifiers have in BiGG, VMH, KEGG or MetaCyc, so a group may be only a fragment of its pathway.

- H2O + Cys-Gly <=> Glycine + L-Cysteine in the cytosol. L-cysteinylglycine dipeptidase (EC 3.4.11.1, 3.4.11.2, 3.4.11.23), encoded by 1600_._13_._peg_._1110.
- L-Glutamate + Cys-Gly => H2O + GSH in the cytosol. glutathione gamma-glutamylaminopeptidase (EC 2.3.2.2, 3.4.19.13), no gene assigned.
- 2 GSH + H2S2O3 <=> H+ + Sulfite + Oxidized glutathione + H2S in the cytosol. Thiosulfate:thiol sulfurtransferase (EC 2.8.1.3), encoded by 1600_._13_._peg_._453.

Genes: 1600_._13_._peg_._1110, 1600_._13_._peg_._453